Transport, nucleus in Chlamydomonas reinhardtii
Subsystem of C_reinhardtii_iCre1355_auto (ankueken/network_reduction_by_balanced_complexes), a genome-scale metabolic model of Chlamydomonas reinhardtii. It holds 26 reactions and 11 genes.

reaction | equation | compartment | EC | gene rule | PMID
AMP transport, nucleus | AMP [cytosol] -> AMP [nucleus] | several | - | - | -
hydrogen peroxide transport via diffusion, nucleus | Hydrogen peroxide [cytosol] -> Hydrogen peroxide [nucleus] | several | - | - | -
water transport via diffusion, nucleus | H2O [cytosol] -> H2O [nucleus] | several | - | - | -
Ammonium transporter, nucleus | Ammonium [cytosol] -> Ammonium [nucleus] | several | - | Cre13.g569850.t1.2 or Cre02.g111050.t1.1 or (Cre03.g159254.t1.2 or Cre03.g159254.t2.1) or Cre07.g355650.t1.1 or Cre09.g400750.t1.2 or Cre14.g629920.t1.1 or Cre06.g293051.t1.1 or (Cre12.g531000.t1.2 or Cre12.g531000.t2.1) | -
O2 transport (diffusion), nucleus | O2 [cytosol] -> O2 [nucleus] | several | - | - | -
phosphate transport, nuclear | Phosphate [cytosol] -> Phosphate [nucleus] | several | - | Cre03.g172300.t1.2 | -
udp intracellular transport, nucleus | UDP [cytosol] -> UDP [nucleus] | several | - | - | -
AMP transport, nucleus | AMP [nucleus] -> AMP [cytosol] | several | - | - | -
hydrogen peroxide transport via diffusion, nucleus | Hydrogen peroxide [nucleus] -> Hydrogen peroxide [cytosol] | several | - | - | -
water transport via diffusion, nucleus | H2O [nucleus] -> H2O [cytosol] | several | - | - | -
Ammonium transporter, nucleus | Ammonium [nucleus] -> Ammonium [cytosol] | several | - | Cre13.g569850.t1.2 or Cre02.g111050.t1.1 or (Cre03.g159254.t1.2 or Cre03.g159254.t2.1) or Cre07.g355650.t1.1 or Cre09.g400750.t1.2 or Cre14.g629920.t1.1 or Cre06.g293051.t1.1 or (Cre12.g531000.t1.2 or Cre12.g531000.t2.1) | -
O2 transport (diffusion), nucleus | O2 [nucleus] -> O2 [cytosol] | several | - | - | -
phosphate transport, nuclear | Phosphate [nucleus] -> Phosphate [cytosol] | several | - | Cre03.g172300.t1.2 | -
udp intracellular transport, nucleus | UDP [nucleus] -> UDP [cytosol] | several | - | - | -
2-Dehydropantoate transport, nucleus | 2-Dehydropantoate [cytosol] -> 2-Dehydropantoate [nucleus] | several | - | - | -
2-Dehydropantoate transport, nucleus | 2-Dehydropantoate [nucleus] -> 2-Dehydropantoate [cytosol] | several | - | - | -
S-Adenosylhomocysteine transport, nucleus | S-Adenosyl-L-homocysteine [cytosol] -> S-Adenosyl-L-homocysteine [nucleus] | several | - | - | -
S-Adenosylhomocysteine transport, nucleus | S-Adenosyl-L-homocysteine [nucleus] -> S-Adenosyl-L-homocysteine [cytosol] | several | - | - | -
S-Adenosyl-L-methionine transport, nucleus | S-Adenosyl-L-methionine [cytosol] -> S-Adenosyl-L-methionine [nucleus] | several | - | - | -
S-Adenosyl-L-methionine transport, nucleus | S-Adenosyl-L-methionine [nucleus] -> S-Adenosyl-L-methionine [cytosol] | several | - | - | -
adenosine 5'-phosphosulfate transport, nucleus | Adenosine 5'-phosphosulfate [cytosol] -> Adenosine 5'-phosphosulfate [nucleus] | several | - | - | -
adenosine 5'-phosphosulfate transport, nucleus | Adenosine 5'-phosphosulfate [nucleus] -> Adenosine 5'-phosphosulfate [cytosol] | several | - | - | -
GMP transport, nucleus | GMP [cytosol] -> GMP [nucleus] + H+ [nucleus] | several | - | - | -
GMP transport, nucleus | GMP [nucleus] + H+ [nucleus] -> GMP [cytosol] | several | - | - | -
sulfate transport, nucleus | Sulfate [cytosol] -> Sulfate [nucleus] | several | - | - | -
sulfate transport, nucleus | Sulfate [nucleus] -> Sulfate [cytosol] | several | - | - | -

Genes: Cre13.g569850.t1.2, Cre02.g111050.t1.1, Cre03.g159254.t1.2, Cre03.g159254.t2.1, Cre07.g355650.t1.1, Cre09.g400750.t1.2, Cre14.g629920.t1.1, Cre06.g293051.t1.1, Cre12.g531000.t1.2, Cre12.g531000.t2.1, Cre03.g172300.t1.2